Pyrimidine synthesis in Campylobacter jejuni str NCCP No 15742
Subsystem of AGORA2 Campylobacter jejuni str NCCP No 15742, a genome-scale metabolic model of Campylobacter jejuni str NCCP No 15742, version 2.01. It holds 9 reactions and 13 genes.

reaction | equation | compartment | EC | gene rule | PMID
Carbamoyl-Phosphate Synthase (Glutamine-Hydrolysing) | 2 ATP + L-glutamine + H2O + Bicarbonate → 2 ADP + Carbamoyl phosphate + L-glutamate + 2 H+ + phosphate | cytosol | 6.3.5.5 | 1293289.3.1434_4.peg or 1293289.3.269_1.peg or 1293289.3.270_1.peg | -
aspartate carbamoyltransferase | L-aspartate + Carbamoyl phosphate → N-Carbamoyl-L-aspartate + H+ + phosphate | cytosol | 2.1.3.2 | 1293289.3.1068_5.peg | -
Dihydroorotase | (S)-dihydroorotate + H2O ⇌ N-Carbamoyl-L-aspartate + H+ | cytosol | 3.5.2.3 | 1293289.3.251_6.peg | -
CTP Synthase (Glutamine) | ATP + L-glutamine + H2O + UTP → ADP + CTP + L-glutamate + 2 H+ + phosphate | cytosol | 6.3.4.2 | 1293289.3.27_19.peg | -
dihydoorotic acid dehydrogenase (quinone8) | (S)-dihydroorotate + Ubiquinone-8 → Orotate + Ubiquinol-8 | cytosol | 1.3.5.2 | 1293289.3.779_12.peg | -
Orotidine-5-phosphate pyrophosphate phosphoribosyltransferase | Orotate + 5-Phospho-alpha-D-ribose 1-diphosphate → Orotidine 5-phosphate + Diphosphate | cytosol | 2.4.2.10 | 1293289.3.225_13.peg | -
Orotidine-5-Phosphate Decarboxylase | H+ + Orotidine 5-phosphate → CO2 + UMP | cytosol | 4.1.1.23 | 1293289.3.368_14.peg | -
dihydroorotic acid (menaquinone-8) | (S)-dihydroorotate + Menaquinone 8 → Menaquinol 8 + Orotate | cytosol | 1.3.5.2 | 1293289.3.779_12.peg | -
yUMP synthetase | alpha-D-Ribose 5-phosphate + uracil ⇌ H2O + Pseudouridine 5-phosphate | cytosol | 4.2.1.70 | (H463_RS0104065 and H463_RS0105470) or (H463_RS0106310 and unknown genes and WP_002853086.1 and unknown genes | -

Genes: 1293289.3.1068_5.peg, 1293289.3.1434_4.peg, 1293289.3.269_1.peg, 1293289.3.270_1.peg, 1293289.3.27_19.peg, 1293289.3.779_12.peg, 1293289.3.251_6.peg, 1293289.3.368_14.peg, 1293289.3.225_13.peg, H463_RS0104065, H463_RS0105470, H463_RS0106310, WP_002853086.1